Reactions with no subsystem in Verminephrobacter eiseniae (strain EF01-2) (part 3 of 6)
Subsystem of Path2Models BMID000000141883, a genome-scale metabolic model of Verminephrobacter eiseniae (strain EF01-2). It holds 786 reactions and 668 genes.

- H2O + fatty aldehyde + NAD(+) <=> H(+) + NADH(2-) + fatty acid anion in the intracellular. MNXR63220_i (EC 1.2.1.3), encoded by MetaCyc_GHY5_2717_MONOMER or MetaCyc_GHY5_3036_MONOMER or MetaCyc_GHY5_3558_MONOMER.
- H2O + a N-acyl-D-amino acid <=> fatty acid anion + a D-amino acid in the intracellular. N-Acyl-D-amino acid amidohydrolase (EC 3.5.1.81), encoded by MetaCyc_GHY5_3371_MONOMER.
- H(+) + NADH(2-) + a [lipoyl-carrier protein] N6-lipoyl-L-lysine <=> a [lipoyl-carrier protein] N6-dihydrolipoyl-L-lysine + NAD(+) in the intracellular. MNXR61473_i (EC 1.8.1.4), encoded by MetaCyc_GHY5_1938_MONOMER or MetaCyc_GHY5_4025_MONOMER.
- H(+) + NADH(2-) + acetyl-CoA(4-) + acetaldehyde <=> CoA + acetoin + NAD(+) in the intracellular. acetyl-CoA:acetoin O-acetyltransferase (EC 2.3.1.190), no gene assigned.
- H(+) + NADH(2-) + bicarbonate + propanoyl-CoA <=> CoA + H2O + 2-methyl-3-oxopropanoate + NAD(+) in the intracellular. MNXR61460_i (EC 1.2.1.27), encoded by MetaCyc_GHY5_3576_MONOMER or MetaCyc_GHY5_4490_MONOMER.
- H(+) + NADH(2-) + bicarbonate + propanoyl-CoA <=> CoA + H2O + NAD(+) + (S)-methylmalonate semialdehyde in the intracellular. MNXR62331_i (EC 1.2.1.27), no gene assigned.
- (R)-methylmalonate-semialdehyde <=> (S)-methylmalonate semialdehyde in the intracellular. RXN-14056, no gene assigned.
- NADH(2-) + 3-ammonio-2-oxopropyl phosphate(1-) + CO(2) <=> 4-(phosphonooxy)-L-threonine + NAD(+) in the intracellular. 4-(phosphonooxy)threonine:NAD oxidoreductase (EC 1.1.1.262), encoded by MetaCyc_GHY5_2740_MONOMER or MetaCyc_GHY5_3984_MONOMER.
- H(+) + NADH(2-) + 3-methylthiopropanal <=> 3-methylthiopropanol + NAD(+) in the intracellular. MNXR22914_i (EC 1.1.1.1), encoded by MetaCyc_GHY5_91_MONOMER or MetaCyc_GHY5_773_MONOMER or MetaCyc_GHY5_803_MONOMER or MetaCyc_GHY5_906_MONOMER or MetaCyc_GHY5_2256_MONOMER or MetaCyc_GHY5_2382_MONOMER or MetaCyc_GHY5_2532_MONOMER or MetaCyc_GHY5_2711_MONOMER or MetaCyc_GHY5_2847_MONOMER or MetaCyc_GHY5_3267_MONOMER or MetaCyc_GHY5_3335_MONOMER or MetaCyc_GHY5_3609_MONOMER or MetaCyc_GHY5_3854_MONOMER or MetaCyc_GHY5_4073_MONOMER or MetaCyc_GHY5_4465_MONOMER.
- H(+) + NADH(2-) + propanoyl-CoA <=> CoA + NAD(+) + propanal in the intracellular. MNXR62675_i (EC 1.2.1.-), encoded by MetaCyc_GHY5_2812_MONOMER.
- H(+) + NADH(2-) + ketone <=> a secondary alcohol + NAD(+) in the intracellular. Secondary_alcohol:NAD+ oxidoreductase (EC 1.1.1.1, 1.1.1.-), encoded by MetaCyc_GHY5_91_MONOMER or MetaCyc_GHY5_773_MONOMER or MetaCyc_GHY5_803_MONOMER or MetaCyc_GHY5_906_MONOMER or MetaCyc_GHY5_2256_MONOMER or MetaCyc_GHY5_2382_MONOMER or MetaCyc_GHY5_2532_MONOMER or MetaCyc_GHY5_2711_MONOMER or MetaCyc_GHY5_2847_MONOMER or MetaCyc_GHY5_3267_MONOMER or MetaCyc_GHY5_3335_MONOMER or MetaCyc_GHY5_3609_MONOMER or MetaCyc_GHY5_3854_MONOMER or MetaCyc_GHY5_4073_MONOMER or MetaCyc_GHY5_4465_MONOMER.
- H(+) + NADH(2-) + 3-methoxy-4-hydroxyphenylglycolaldehyde <=> 3-methoxy-4-hydroxyphenylglycol + NAD(+) in the intracellular. MNXR21100_i (EC 1.1.1.1), encoded by MetaCyc_GHY5_91_MONOMER or MetaCyc_GHY5_773_MONOMER or MetaCyc_GHY5_803_MONOMER or MetaCyc_GHY5_906_MONOMER or MetaCyc_GHY5_2256_MONOMER or MetaCyc_GHY5_2382_MONOMER or MetaCyc_GHY5_2532_MONOMER or MetaCyc_GHY5_2711_MONOMER or MetaCyc_GHY5_2847_MONOMER or MetaCyc_GHY5_3267_MONOMER or MetaCyc_GHY5_3335_MONOMER or MetaCyc_GHY5_3609_MONOMER or MetaCyc_GHY5_3854_MONOMER or MetaCyc_GHY5_4073_MONOMER or MetaCyc_GHY5_4465_MONOMER.
- H2O + 2 NAD(+) + UDP-N-acetyl-alpha-D-mannosamine <=> 3 H(+) + 2 NADH(2-) + UDP-N-acetyl-beta-D-mannosaminouronate in the intracellular. MNXR64215_i (EC 1.1.1.-), no gene assigned.
- H(+) + UDP + beta-D-ManNAcA-(1->4)-alpha-D-GlcNAc-1-diphospho-ditrans,octacis-undecaprenol <=> N-acetyl-D-glucosaminyldiphospho-ditrans,octacis-undecaprenol + UDP-N-acetyl-beta-D-mannosaminouronate in the intracellular. MNXR56888_i (EC 2.4.1.180), no gene assigned.
- UDP-N-acetyl-alpha-D-glucosamine(2-) + ditrans,octacis-undecaprenyl phosphate <=> N-acetyl-D-glucosaminyldiphospho-ditrans,octacis-undecaprenol + UMP(2-) in the intracellular. UDP-N-acetyl-D-glucosamine:undecaprenyl-phosphate N-acetyl-D-glucosamine phosphotransferase (EC 2.7.8.33), encoded by MetaCyc_GHY5_1238_MONOMER.
- UDP-N-acetylmuramoyl-L-alanyl-D-glutamyl-6-carboxy-L-lysyl-D-alanyl-D-alanine + trans,octacis-decaprenyl phosphate <=> N-acetylmuramoyl-pentapeptide-diphospho-decaprenol + UMP(2-) in the intracellular. MNXR62269_i (EC 2.7.8.-), encoded by MetaCyc_GHY5_4620_MONOMER.
- H(+) + N-acetylglucosamine--N-acetylmuramyl-(pentapeptide) pyrophosphoryl-decaprenol + UDP <=> N-acetylmuramoyl-pentapeptide-diphospho-decaprenol + UDP-N-acetyl-alpha-D-glucosamine(2-) in the intracellular. MNXR62270_i (EC 2.4.1.227), encoded by MetaCyc_GHY5_4623_MONOMER.
- H(+) + N-acetylmuramoyl-L-alanyl-D-glutamyl-L-lysyl-D-alanine-diphosphoundecaprenyl-N-acetylglucosamine + UDP <=> N-acetylmuramoyl-L-alanyl-γ-D-glutamyl-L-lysyl- D-alanyl-diphosphoundecaprenol + UDP-N-acetyl-alpha-D-glucosamine(2-) in the intracellular. MNXR62354_i (EC 2.4.1.227), encoded by MetaCyc_GHY5_4623_MONOMER.
- ditrans,octacis-undecaprenyl phosphate + UDP-N-acetylmuramoyl-L-alanyl-γ-D-glutamyl-L-lysyl-D-alanine <=> N-acetylmuramoyl-L-alanyl-γ-D-glutamyl-L-lysyl- D-alanyl-diphosphoundecaprenol + UMP(2-) in the intracellular. MNXR37391_i (EC 2.7.8.13), encoded by MetaCyc_GHY5_4620_MONOMER.
- UMP(2-) + H2O <=> uridine + phosphate in the intracellular. RXN-14025, encoded by MetaCyc_GHY5_1643_MONOMER.
- H2O + uridine <=> uracil + aldehydo-D-ribose in the intracellular. MNXR6175_i (EC 3.2.2.3), no gene assigned.
- H2O + cytidine <=> aldehydo-D-ribose + cytosine in the intracellular. MNXR5507_i (EC 3.2.2.-), no gene assigned.
- beta-D-ribose <=> aldehydo-D-ribose in the intracellular. MNXR24255_i, no gene assigned.
- uracil + an AP(apurinic or apyrimidinic) site created by glycosylic bond cleavage <=> a DNA with uracil in the intracellular. MNXR24137_i (EC 3.2.2.27), encoded by MetaCyc_GHY5_175_MONOMER or MetaCyc_GHY5_1865_MONOMER.
- UDP-N-acetylmuramoyl-L-alanyl-gamma-D-glutamyl-L-lysyl-D-alanyl-D-alanine(3-) + ditrans,octacis-undecaprenyl phosphate <=> undecaprenyldiphosphonato-N-acetylmuramoyl-L-alanyl-D-gamma-glutamyl-L-lysyl-D-alanyl-D-alanine + UMP(2-) in the intracellular. MNXR36198_i (EC 2.7.8.13), encoded by MetaCyc_GHY5_4620_MONOMER.
- UDP-N-acetyl-alpha-D-glucosamine(2-) + an (3R)-3-hydroxymyristoyl-[acp] <=> UDP-3-O-[(3R)-3-hydroxytetradecanoyl]-N-acetyl-alpha-D-glucosamine + holo-[acyl-carrier protein] in the intracellular. MNXR38095_i (EC 2.3.1.129), encoded by MetaCyc_GHY5_1462_MONOMER.
- intracellular S0 + holo-[acyl-carrier protein] <=> a perthiol + intracellular S0 in the intracellular. MNXR37479_i, no gene assigned.
- H(+) + UDP-2,3-bis(3-hydroxytetradecanoyl)-D-glucosamine(2-) + holo-[acyl-carrier protein] <=> UDP-3-O-[(3R)-3-hydroxytetradecanoyl]-D-glucosamine(1-) + an (3R)-3-hydroxymyristoyl-[acp] in the intracellular. MNXR38093_i (EC 2.3.1.191), encoded by MetaCyc_GHY5_1460_MONOMER.
- H2O + a trans tetradec-2-enoyl-[acp] <=> an (3R)-3-hydroxymyristoyl-[acp] in the intracellular. MNXR23879_i (EC 4.2.1.59), encoded by MetaCyc_GHY5_1461_MONOMER or MetaCyc_GHY5_644_MONOMER or MetaCyc_GHY5_880_MONOMER or MetaCyc_GHY5_1818_MONOMER or MetaCyc_GHY5_2968_MONOMER or MetaCyc_GHY5_3480_MONOMER or MetaCyc_GHY5_4727_MONOMER.
- H(+) + NADPH + a 3-oxo-myristoyl-[acp] <=> NADP(+) + an (3R)-3-hydroxymyristoyl-[acp] in the intracellular. MNXR23878_i (EC 1.1.1.100), encoded by MetaCyc_GHY5_846_MONOMER or MetaCyc_GHY5_3290_MONOMER or MetaCyc_GHY5_3622_MONOMER.
- H(+) + oxalatosuccinate(3-) + NADPH <=> D-threo-isocitrate(3-) + NADP(+) in the intracellular. MNXR5632_i (EC 1.1.1.-, 1.1.1.42), encoded by MetaCyc_GHY5_626_MONOMER.
- H2O + cis-aconitate(3-) <=> D-threo-isocitrate(3-) in the intracellular. MNXR444_i (EC 4.2.1.3), encoded by MetaCyc_GHY5_4406_MONOMER.
- citrate <=> D-threo-isocitrate(3-) in the intracellular. RXN-14047, encoded by MetaCyc_GHY5_1353_MONOMER or MetaCyc_GHY5_4406_MONOMER.
- D-threo-isocitrate(3-) + NADP(+) <=> CO(2) + 2-oxoglutarate + NADPH in the intracellular. MNXR3069_i (EC 1.1.1.42), encoded by MetaCyc_GHY5_626_MONOMER.
- CO(2) + succinate(2-) + a 2-hydroxy-3-methyl-branched 2,3,4-saturated fatty acyl-CoA <=> 2-oxoglutarate + dioxygen + a 3-methyl-branched 2,3,4-saturated fatty acyl-CoA in the intracellular. MNXR64142_i (EC 1.14.11.-), encoded by MetaCyc_GHY5_1870_MONOMER.
- diphosphate(3-) + AMP + a 3-methyl-branched 2,3,4-saturated fatty acyl-CoA <=> CoA + ATP + a 3-methyl-branched 2,3,4-saturated fatty acid in the intracellular. MNXR64141_i (EC 6.2.1.-), encoded by MetaCyc_GHY5_4435_MONOMER.
- dTDP-4-amino-4,6-dideoxy-D-galactose + 2-oxoglutarate <=> dTDP-4-dehydro-6-deoxy-alpha-D-glucose + L-glutamate in the intracellular. dTDP-4-amino-4,6-dideoxy-D-galactose:2-oxoglutarate aminotransferase (EC 2.6.1.-, 2.6.1.59), encoded by MetaCyc_GHY5_4912_MONOMER.
- 2-oxoglutarate + aromatic amino acid <=> L-glutamate + an aromatic oxo-acid in the intracellular. MNXR61606_i (EC 2.6.1.57), encoded by MetaCyc_GHY5_2397_MONOMER.
- 2 H2O + 2 ATP + 2 L-glutamine zwitterion + cobyrinate <=> 3 H(+) + 2 ADP + 2 L-glutamate + 2 phosphate + cob(II)yrinic acid a,c diamide(4-) in the intracellular. MNXR63614_i (EC 6.3.5.11), encoded by MetaCyc_GHY5_1077_MONOMER.
- 2-oxoglutarate + L-lysinium(1+) <=> allysine zwitterion + L-glutamate in the intracellular. L-Lysine:2-oxoglutarate 6-aminotransferase (EC 2.6.1.36), no gene assigned.
- CoA + 2-oxoglutarate + NAD(+) <=> NADH(2-) + CO(2) + succinyl-CoA in the intracellular. MNXR61625_i, encoded by MetaCyc_GHY5_4027_MONOMER.
- acetoacetate + succinyl-CoA <=> succinate(2-) + acetoacetyl-CoA in the intracellular. MNXR64155_i (EC 2.8.3.5), encoded by MetaCyc_GHY5_4075_MONOMER or MetaCyc_GHY5_4675_MONOMER or MetaCyc_GHY5_2635_MONOMER or MetaCyc_GHY5_2636_MONOMER.
- H(+) + NADPH + acetoacetyl-CoA <=> (S)-3-hydroxybutanoyl-CoA(4-) + NADP(+) in the intracellular. MNXR61626_i (EC 1.1.1.157), encoded by MetaCyc_GHY5_4015_MONOMER.
- H(+) + NADH(2-) + acetoacetyl-CoA <=> (S)-3-hydroxybutanoyl-CoA(4-) + NAD(+) in the intracellular. MNXR62429_i (EC 1.1.1.35), encoded by MetaCyc_GHY5_1811_MONOMER or MetaCyc_GHY5_4509_MONOMER or MetaCyc_GHY5_5014_MONOMER or MetaCyc_GHY5_1296_MONOMER or MetaCyc_GHY5_4756_MONOMER.
- phytol + NAD(+) <=> phytenal: C20H38O + NADH(2-) + H(+) in the intracellular. RXN66-478, encoded by MetaCyc_GHY5_91_MONOMER or MetaCyc_GHY5_773_MONOMER or MetaCyc_GHY5_803_MONOMER or MetaCyc_GHY5_906_MONOMER or MetaCyc_GHY5_2256_MONOMER or MetaCyc_GHY5_2382_MONOMER or MetaCyc_GHY5_2532_MONOMER or MetaCyc_GHY5_2711_MONOMER or MetaCyc_GHY5_2847_MONOMER or MetaCyc_GHY5_3267_MONOMER or MetaCyc_GHY5_3335_MONOMER or MetaCyc_GHY5_3609_MONOMER or MetaCyc_GHY5_3854_MONOMER or MetaCyc_GHY5_4073_MONOMER or MetaCyc_GHY5_4465_MONOMER.
- H(+) + NADH(2-) + 3-methylbutanal <=> isoamylol + NAD(+) in the intracellular. 3-Methylbutanol:NAD(P) oxidoreductase (EC 1.1.1.1, 1.1.1.265), encoded by MetaCyc_GHY5_91_MONOMER or MetaCyc_GHY5_773_MONOMER or MetaCyc_GHY5_803_MONOMER or MetaCyc_GHY5_906_MONOMER or MetaCyc_GHY5_2256_MONOMER or MetaCyc_GHY5_2382_MONOMER or MetaCyc_GHY5_2532_MONOMER or MetaCyc_GHY5_2711_MONOMER or MetaCyc_GHY5_2847_MONOMER or MetaCyc_GHY5_3267_MONOMER or MetaCyc_GHY5_3335_MONOMER or MetaCyc_GHY5_3609_MONOMER or MetaCyc_GHY5_3854_MONOMER or MetaCyc_GHY5_4073_MONOMER or MetaCyc_GHY5_4465_MONOMER.
- H(+) + NADH(2-) + 3-indoleglycolaldehyde <=> NAD(+) + indole-3-glycol in the intracellular. MNXR22689_i (EC 1.1.1.1), encoded by MetaCyc_GHY5_91_MONOMER or MetaCyc_GHY5_773_MONOMER or MetaCyc_GHY5_803_MONOMER or MetaCyc_GHY5_906_MONOMER or MetaCyc_GHY5_2256_MONOMER or MetaCyc_GHY5_2382_MONOMER or MetaCyc_GHY5_2532_MONOMER or MetaCyc_GHY5_2711_MONOMER or MetaCyc_GHY5_2847_MONOMER or MetaCyc_GHY5_3267_MONOMER or MetaCyc_GHY5_3335_MONOMER or MetaCyc_GHY5_3609_MONOMER or MetaCyc_GHY5_3854_MONOMER or MetaCyc_GHY5_4073_MONOMER or MetaCyc_GHY5_4465_MONOMER.
- H(+) + NADH(2-) + 2-methylbutanal <=> 2-methylbutan-1-ol + NAD(+) in the intracellular. MNXR22908_i (EC 1.1.1.1), encoded by MetaCyc_GHY5_91_MONOMER or MetaCyc_GHY5_773_MONOMER or MetaCyc_GHY5_803_MONOMER or MetaCyc_GHY5_906_MONOMER or MetaCyc_GHY5_2256_MONOMER or MetaCyc_GHY5_2382_MONOMER or MetaCyc_GHY5_2532_MONOMER or MetaCyc_GHY5_2711_MONOMER or MetaCyc_GHY5_2847_MONOMER or MetaCyc_GHY5_3267_MONOMER or MetaCyc_GHY5_3335_MONOMER or MetaCyc_GHY5_3609_MONOMER or MetaCyc_GHY5_3854_MONOMER or MetaCyc_GHY5_4073_MONOMER or MetaCyc_GHY5_4465_MONOMER.
- H(+) + NADH(2-) + 2-hydroxybenzoyl-CoA + dioxygen <=> gentisyl-CoA + H2O + NAD(+) in the intracellular. MNXR62462_i, encoded by MetaCyc_GHY5_2903_MONOMER.
- H(+) + CoA + 2,5-dihydroxybenzoate <=> gentisyl-CoA + H2O in the intracellular. MNXR21686_i, no gene assigned.
- H(+) + NADH(2-) + (5-hydroxyindol-3-yl)acetaldehyde <=> NAD(+) + 5-hydroxytryptophol in the intracellular. MNXR21032_i (EC 1.1.1.1), encoded by MetaCyc_GHY5_91_MONOMER or MetaCyc_GHY5_773_MONOMER or MetaCyc_GHY5_803_MONOMER or MetaCyc_GHY5_906_MONOMER or MetaCyc_GHY5_2256_MONOMER or MetaCyc_GHY5_2382_MONOMER or MetaCyc_GHY5_2532_MONOMER or MetaCyc_GHY5_2711_MONOMER or MetaCyc_GHY5_2847_MONOMER or MetaCyc_GHY5_3267_MONOMER or MetaCyc_GHY5_3335_MONOMER or MetaCyc_GHY5_3609_MONOMER or MetaCyc_GHY5_3854_MONOMER or MetaCyc_GHY5_4073_MONOMER or MetaCyc_GHY5_4465_MONOMER.
- H2O + fatty aldehyde + NAD(+) <=> 2 H(+) + NADH(2-) + a straight chain 2,3,4-saturated fatty acid in the intracellular. MNXR64148_i (EC 1.2.1.-), encoded by MetaCyc_GHY5_2717_MONOMER or MetaCyc_GHY5_3036_MONOMER or MetaCyc_GHY5_3558_MONOMER.
- diphosphate(3-) + AMP + a straight chain 2,3,4-saturated fatty acyl CoA <=> CoA + ATP + a straight chain 2,3,4-saturated fatty acid in the intracellular. MNXR64149_i (EC 6.2.1.-), encoded by MetaCyc_GHY5_4435_MONOMER.
- H2O + octanal + NAD(+) <=> 2 H(+) + NADH(2-) + octanoate in the intracellular. MNXR20704_i (EC 1.2.1.3), encoded by MetaCyc_GHY5_107_MONOMER or MetaCyc_GHY5_181_MONOMER or MetaCyc_GHY5_663_MONOMER or MetaCyc_GHY5_789_MONOMER or MetaCyc_GHY5_1108_MONOMER or MetaCyc_GHY5_1261_MONOMER or MetaCyc_GHY5_1960_MONOMER or MetaCyc_GHY5_3553_MONOMER or MetaCyc_GHY5_3645_MONOMER or MetaCyc_GHY5_4552_MONOMER or MetaCyc_GHY5_2717_MONOMER or MetaCyc_GHY5_3036_MONOMER or MetaCyc_GHY5_3558_MONOMER.
- phytenal: C20H38O + NAD(+) + H2O <=> phytenate: C20H37O2 + NADH(2-) + 2 H(+) in the intracellular. RXN66-479, encoded by MetaCyc_GHY5_2717_MONOMER or MetaCyc_GHY5_3036_MONOMER or MetaCyc_GHY5_3558_MONOMER.
- 2 H(+) + NADH(2-) + (2-trans-6-trans)-farnesoate <=> (2E,6E)-farnesal + H2O + NAD(+) in the intracellular. MNXR62414_i (EC 1.2.1.3), no gene assigned.
- H2O + fatty aldehyde + NAD(+) <=> 2 H(+) + NADH(2-) + a 2,3,4-saturated fatty acid in the intracellular. MNXR64144_i (EC 1.2.1.-), no gene assigned.
- H2O + a 2,3,4-saturated fatty acyl CoA <=> H(+) + CoA + a 2,3,4-saturated fatty acid in the intracellular. MNXR64197_i (EC 3.1.2.2), encoded by MetaCyc_GHY5_820_MONOMER.
- diphosphate(3-) + AMP + a 2,3,4-saturated fatty acyl CoA <=> CoA + ATP + a 2,3,4-saturated fatty acid in the intracellular. MNXR61858_i (EC 6.2.1.3), encoded by MetaCyc_GHY5_4435_MONOMER.
- H(+) + NADH(2-) + 3-oxodecanoyl-CoA <=> (S)-3-hydroxydecanoyl-CoA + NAD(+) in the intracellular. MNXR62610_i (EC 1.1.1.35), encoded by MetaCyc_GHY5_1811_MONOMER or MetaCyc_GHY5_4509_MONOMER or MetaCyc_GHY5_5014_MONOMER or MetaCyc_GHY5_1296_MONOMER or MetaCyc_GHY5_4756_MONOMER.
- H(+) + NADH(2-) + 3-oxohexanoyl-CoA <=> (S)-3-hydroxyhexanoyl-CoA + NAD(+) in the intracellular. MNXR62629_i (EC 1.1.1.35), encoded by MetaCyc_GHY5_1811_MONOMER or MetaCyc_GHY5_4509_MONOMER or MetaCyc_GHY5_5014_MONOMER or MetaCyc_GHY5_1296_MONOMER or MetaCyc_GHY5_4756_MONOMER.
- H(+) + NADH(2-) + 4-hydroxybenzoyl-acetyl-CoA <=> 3-(4-hydroxyphenyl)-3-hydroxy-propionyl-CoA + NAD(+) in the intracellular. MNXR21331_i (EC 1.1.1.35), encoded by MetaCyc_GHY5_1811_MONOMER or MetaCyc_GHY5_4509_MONOMER or MetaCyc_GHY5_5014_MONOMER or MetaCyc_GHY5_1296_MONOMER or MetaCyc_GHY5_4756_MONOMER.
- H2O + 4-coumaroyl-CoA <=> 3-(4-hydroxyphenyl)-3-hydroxy-propionyl-CoA in the intracellular. MNXR21330_i (EC 4.2.1.17), encoded by MetaCyc_GHY5_222_MONOMER or MetaCyc_GHY5_224_MONOMER or MetaCyc_GHY5_228_MONOMER or MetaCyc_GHY5_236_MONOMER or MetaCyc_GHY5_429_MONOMER or MetaCyc_GHY5_462_MONOMER or MetaCyc_GHY5_881_MONOMER or MetaCyc_GHY5_1143_MONOMER or MetaCyc_GHY5_1151_MONOMER or MetaCyc_GHY5_1267_MONOMER or MetaCyc_GHY5_1834_MONOMER or MetaCyc_GHY5_2228_MONOMER or MetaCyc_GHY5_2272_MONOMER or MetaCyc_GHY5_2611_MONOMER or MetaCyc_GHY5_2747_MONOMER or MetaCyc_GHY5_2791_MONOMER or MetaCyc_GHY5_3537_MONOMER or MetaCyc_GHY5_3547_MONOMER or MetaCyc_GHY5_3615_MONOMER or MetaCyc_GHY5_3636_MONOMER or MetaCyc_GHY5_3899_MONOMER or MetaCyc_GHY5_3908_MONOMER or MetaCyc_GHY5_3917_MONOMER or MetaCyc_GHY5_3990_MONOMER or MetaCyc_GHY5_4153_MONOMER or MetaCyc_GHY5_4233_MONOMER or MetaCyc_GHY5_4240_MONOMER or MetaCyc_GHY5_4315_MONOMER or MetaCyc_GHY5_496_MONOMER or MetaCyc_GHY5_735_MONOMER or MetaCyc_GHY5_1357_MONOMER or MetaCyc_GHY5_1673_MONOMER or MetaCyc_GHY5_1920_MONOMER or MetaCyc_GHY5_2774_MONOMER or MetaCyc_GHY5_3887_MONOMER or MetaCyc_GHY5_4142_MONOMER or MetaCyc_GHY5_4671_MONOMER.
- H2O + NAD(+) + 3-dimethylsulfoniopropionaldehyde <=> 2 H(+) + NADH(2-) + S,S-dimethyl-beta-propiothetin in the intracellular. MNXR24001_i (EC 1.2.1.3), encoded by MetaCyc_GHY5_2717_MONOMER or MetaCyc_GHY5_3036_MONOMER or MetaCyc_GHY5_3558_MONOMER.
- H(+) + NADH(2-) + 3-[(3aS,4S,5R,7aS)-5-hydroxy-7a-methyl-1-oxo-octahydro-1H-inden-4-yl]-3-oxopropanoyl-CoA <=> NAD(+) + 3-[(3aS,4S,5R,7aS)-5-hydroxy-7a-methyl-1-oxo-octahydro-1H-inden-4-yl]-3-hydroxypropanoyl-CoA in the intracellular. MNXR22345_i (EC 1.1.1.35), encoded by MetaCyc_GHY5_1811_MONOMER or MetaCyc_GHY5_4509_MONOMER or MetaCyc_GHY5_5014_MONOMER or MetaCyc_GHY5_1296_MONOMER or MetaCyc_GHY5_4756_MONOMER.
- H2O + (2E)-3-[(3aS,4S,5R,7aS)-5-hydroxy-7a-methyl-1-oxo-octahydro-1H-inden-4-yl]prop-2-enoyl-CoA <=> 3-[(3aS,4S,5R,7aS)-5-hydroxy-7a-methyl-1-oxo-octahydro-1H-inden-4-yl]-3-hydroxypropanoyl-CoA in the intracellular. MNXR22344_i (EC 4.2.1.-), no gene assigned.
- H2O + D-glyceraldehyde 3-phosphate + NAD(+) <=> 2 H(+) + NADH(2-) + 3-phospho-D-glycerate in the intracellular. MNXR22555_i (EC 1.2.1.3), encoded by MetaCyc_GHY5_2717_MONOMER or MetaCyc_GHY5_3036_MONOMER or MetaCyc_GHY5_3558_MONOMER.
- H(+) + NADH(2-) + 3,22-dioxochol-4-en-24-oyl-CoA <=> NAD(+) + 22-hydroxy-3-oxochol-4-en-24-oyl-CoA in the intracellular. MNXR22324_i (EC 1.1.1.35), encoded by MetaCyc_GHY5_1811_MONOMER or MetaCyc_GHY5_4509_MONOMER or MetaCyc_GHY5_5014_MONOMER or MetaCyc_GHY5_1296_MONOMER or MetaCyc_GHY5_4756_MONOMER.
- NAD(+) <=> cyclic ADP-ribose: C15H20N5O13P2 + nicotinamide in the intracellular. RXN-13872, no gene assigned.
- cyclic ADP-ribose: C15H20N5O13P2 + H2O <=> ADP-D-ribose + H(+) in the intracellular. RXN-13873, no gene assigned.
- H(+) + NADH(2-) + 3,24-dioxocholest-4-en-26-oyl-CoA <=> NAD(+) + 24-hydroxy-3-oxocholest-4-en-26-oyl-CoA in the intracellular. MNXR22320_i (EC 1.1.1.35), encoded by MetaCyc_GHY5_1811_MONOMER or MetaCyc_GHY5_4509_MONOMER or MetaCyc_GHY5_5014_MONOMER or MetaCyc_GHY5_1296_MONOMER or MetaCyc_GHY5_4756_MONOMER.
- H(+) + NADH(2-) + acetyl-CoA(4-) + NADPH + malonyl-CoA <=> CoA + CO(2) + acyl-CoA + NADP(+) + NAD(+) in the intracellular. MNXR61944_i (EC 2.3.1.86), encoded by MetaCyc_GHY5_644_MONOMER or MetaCyc_GHY5_880_MONOMER or MetaCyc_GHY5_1818_MONOMER or MetaCyc_GHY5_2968_MONOMER or MetaCyc_GHY5_3480_MONOMER or MetaCyc_GHY5_4727_MONOMER.
- diphosphate(3-) + AMP + acyl-CoA <=> CoA + ATP + oleate in the intracellular. MNXR22988_i (EC 6.2.1.3), encoded by MetaCyc_GHY5_4435_MONOMER.
- H2O + an all-trans-retinyl ester <=> oleate + all-trans-retinol in the intracellular. MNXR22237_i (EC 3.1.1.1), encoded by MetaCyc_GHY5_2323_MONOMER or MetaCyc_GHY5_4071_MONOMER.
- diphosphate(3-) + AMP + oleoyl-CoA(4-) <=> CoA + ATP + oleate in the intracellular. MNXR2010_i (EC 6.2.1.3), encoded by MetaCyc_GHY5_4435_MONOMER.
- H(+) + malonyl-CoA <=> CO(2) + acetyl-CoA(4-) in the intracellular. MNXR62018_i (EC 4.1.1.9), encoded by MetaCyc_GHY5_2784_MONOMER.
- CoA + a [methyl-Co(III) corrinoid Fe-S protein] + carbon monoxide <=> acetyl-CoA(4-) + a [Co(I) corrinoid Fe-S protein] in the intracellular. MNXR61853_i (EC 2.3.1.169), no gene assigned.
- 5-methyltetrahydrofolate(2-) + a [Co(I) corrinoid Fe-S protein] <=> (6S)-5,6,7,8-tetrahydrofolate + a [methyl-Co(III) corrinoid Fe-S protein] in the intracellular. MNXR20546_i (EC 2.1.1.258), no gene assigned.
- (6R)-5,10-methylenetetrahydrofolate + H2O <=> formaldehyde + (6S)-5,6,7,8-tetrahydrofolate in the intracellular. R09093, no gene assigned.
- 2 H2O + formaldehyde <=> methanol + hydrogen peroxide in the intracellular. methanol:hydrogen-peroxide oxidoreductase (EC 1.11.1.21, 1.11.1.6, 1.11.1.7), encoded by VEIS_RS08915 or VEIS_RS08930 or VEIS_RS08880 or VEIS_RS08885 or VEIS_RS08890 or VEIS_RS08895 or VEIS_RS24710 or moxG or moxJ or VEIS_RS19505 or VEIS_RS19510 or VEIS_RS30785.
- H(+) + methanol + salicylate <=> methyl salicylate + H2O in the intracellular. MNXR24752_i (EC 3.1.1.1), encoded by MetaCyc_GHY5_2323_MONOMER or MetaCyc_GHY5_4071_MONOMER.
- H2O + methyl (-)-jasmonate <=> H(+) + methanol + jasmonate in the intracellular. MNXR62209_i (EC 3.1.1.1), encoded by MetaCyc_GHY5_2323_MONOMER or MetaCyc_GHY5_4071_MONOMER.
- H(+) + methanol + indole-3-acetate <=> methyl indole-3-acetate + H2O in the intracellular. MNXR21002_i (EC 3.1.1.1), encoded by MetaCyc_GHY5_2323_MONOMER or MetaCyc_GHY5_4071_MONOMER.
- H(+) + dioxygen + NADPH + methane <=> methanol + H2O + NADP(+) in the intracellular. methane,NADPH:oxygen oxidoreductase (hydroxylating) (EC 1.14.13.25, 1.14.18.3), encoded by MetaCyc_GHY5_2823_MONOMER or MetaCyc_GHY5_2825_MONOMER or MetaCyc_GHY5_4461_MONOMER or MetaCyc_GHY5_4463_MONOMER.
- H2O + NADP(+) + (S)-lactaldehyde <=> 2 H(+) + (S)-lactate + NADPH in the intracellular. MNXR13278_i (EC 1.2.1.-, 1.2.1.22), no gene assigned.
- H(+) + NADPH + 5-dehydro-D-gluconate <=> D-gluconate + NADP(+) in the intracellular. D-Gluconate:NADP+ 5-oxidoreductase (EC 1.1.1.69), encoded by MetaCyc_GHY5_2380_MONOMER.
- H(+) + aldehyde + NADPH <=> NADP(+) + a primary alcohol in the intracellular. primary_alcohol:NADP+ oxidoreductase (EC 1.1.1.2, 1.1.1.71), encoded by MetaCyc_GHY5_91_MONOMER or MetaCyc_GHY5_773_MONOMER or MetaCyc_GHY5_803_MONOMER or MetaCyc_GHY5_906_MONOMER or MetaCyc_GHY5_2256_MONOMER or MetaCyc_GHY5_2382_MONOMER or MetaCyc_GHY5_2532_MONOMER or MetaCyc_GHY5_2711_MONOMER or MetaCyc_GHY5_2847_MONOMER or MetaCyc_GHY5_3267_MONOMER or MetaCyc_GHY5_3335_MONOMER or MetaCyc_GHY5_3609_MONOMER or MetaCyc_GHY5_3854_MONOMER or MetaCyc_GHY5_4073_MONOMER or MetaCyc_GHY5_4465_MONOMER.
- H2O + glycerol 1-phosphodiester <=> H(+) + sn-glycerol 3-phosphate(2-) + a primary alcohol in the intracellular. Glycerophosphodiester glycerophosphohydrolase (EC 3.1.4.46), encoded by MetaCyc_GHY5_1317_MONOMER.
- a primary alcohol + 2 an oxidized cytochrome c550 <=> aldehyde + 2 a reduced cytochrome c550 in the intracellular. MNXR37387_i (EC 1.1.2.8), encoded by MetaCyc_GHY5_91_MONOMER or MetaCyc_GHY5_773_MONOMER or MetaCyc_GHY5_803_MONOMER or MetaCyc_GHY5_906_MONOMER or MetaCyc_GHY5_2256_MONOMER or MetaCyc_GHY5_2382_MONOMER or MetaCyc_GHY5_2532_MONOMER or MetaCyc_GHY5_2711_MONOMER or MetaCyc_GHY5_2847_MONOMER or MetaCyc_GHY5_3267_MONOMER or MetaCyc_GHY5_3335_MONOMER or MetaCyc_GHY5_3609_MONOMER or MetaCyc_GHY5_3854_MONOMER or MetaCyc_GHY5_4073_MONOMER or MetaCyc_GHY5_4465_MONOMER.
- a primary alcohol + an oxidized azurin <=> aldehyde + a reduced azurin in the intracellular. alcohol:azurin oxidoreductase (EC 1.1.9.1), encoded by MetaCyc_GHY5_91_MONOMER or MetaCyc_GHY5_773_MONOMER or MetaCyc_GHY5_803_MONOMER or MetaCyc_GHY5_906_MONOMER or MetaCyc_GHY5_2256_MONOMER or MetaCyc_GHY5_2382_MONOMER or MetaCyc_GHY5_2532_MONOMER or MetaCyc_GHY5_2711_MONOMER or MetaCyc_GHY5_2847_MONOMER or MetaCyc_GHY5_3267_MONOMER or MetaCyc_GHY5_3335_MONOMER or MetaCyc_GHY5_3609_MONOMER or MetaCyc_GHY5_3854_MONOMER or MetaCyc_GHY5_4073_MONOMER or MetaCyc_GHY5_4465_MONOMER.
- 2 an oxidized cytochrome cL + a primary alcohol <=> 2 a reduced cytochrome cL + aldehyde in the intracellular. MNXR37386_i (EC 1.1.2.7), encoded by MetaCyc_GHY5_91_MONOMER or MetaCyc_GHY5_773_MONOMER or MetaCyc_GHY5_803_MONOMER or MetaCyc_GHY5_906_MONOMER or MetaCyc_GHY5_2256_MONOMER or MetaCyc_GHY5_2382_MONOMER or MetaCyc_GHY5_2532_MONOMER or MetaCyc_GHY5_2711_MONOMER or MetaCyc_GHY5_2847_MONOMER or MetaCyc_GHY5_3267_MONOMER or MetaCyc_GHY5_3335_MONOMER or MetaCyc_GHY5_3609_MONOMER or MetaCyc_GHY5_3854_MONOMER or MetaCyc_GHY5_4073_MONOMER or MetaCyc_GHY5_4465_MONOMER.
- a primary alcohol + phosphate <=> phosphate monoester (0) + H2O in the intracellular. phosphate-monoester phosphohydrolase (EC 3.1.3.1, 3.1.3.2), encoded by MetaCyc_GHY5_90_MONOMER.
- hexadecanedioyl-CoA: C37H60N7O19P3S + sn-glycerol 3-phosphate(2-) <=> CoA + 1-C16:0-DCA-2-LPA: C19H35O9P in the intracellular. RXN-13805, encoded by MetaCyc_GHY5_3293_MONOMER.
- sn-glycerol 1-phosphate(2-) + a diacylglycerol prolipoprotein <=> a prolipoprotein + sn-glycerol 3-phosphate(2-) in the intracellular. MNXR63856_i, encoded by MetaCyc_GHY5_3264_MONOMER.
- a prolipoprotein + H2O <=> a cleaved lipoprotein signal peptide + lipoprotein in the intracellular. MNXR61799_i (EC 3.4.23.36), encoded by MetaCyc_GHY5_2131_MONOMER.
- H(+) + 3-oxo-3-phenylpropionyl-CoA + NADPH <=> 3-hydroxy-3-phenylpropionyl-CoA + NADP(+) in the intracellular. MNXR63197_i, no gene assigned.
- H2O + (E)-cinnamoyl-CoA(4-) <=> 3-hydroxy-3-phenylpropionyl-CoA in the intracellular. MNXR22491_i, no gene assigned.
- (4S)-4-hydroxy-2,3,4,5-tetrahydro-(2S)-dipicolinate + NADPH + H(+) <=> (S)-2,3,4,5-tetrahydrodipicolinate(2-) + NADP(+) + H2O in the intracellular. RXN-14014, encoded by MetaCyc_GHY5_1081_MONOMER.
- H(+) + 2 Farnesyl diphosphate + NADPH <=> 2 diphosphate(3-) + squalene + NADP(+) in the intracellular. squalene synthase (EC 2.5.1.21), encoded by MetaCyc_GHY5_70_MONOMER or MetaCyc_GHY5_4418_MONOMER.
- H2O + NADP(+) + 3,4-dehydroadipyl-CoA semialdehyde <=> 2 H(+) + NADPH + cis-3,4-dehydroadipyl-CoA in the intracellular. MNXR62274_i (EC 1.2.1.77), no gene assigned.
- 2 H(+) + 2,3-didehydroadipoyl-CoA <=> cis-3,4-dehydroadipyl-CoA in the intracellular. MNXR63202_i, no gene assigned.
- H(+) + NADPH + an acetoacetyl-[acp] <=> NADP(+) + a (R)-3-hydroxybutanoyl-[acp] in the intracellular. MNXR23861_i (EC 1.1.1.100), encoded by MetaCyc_GHY5_846_MONOMER or MetaCyc_GHY5_3290_MONOMER or MetaCyc_GHY5_3622_MONOMER or MetaCyc_GHY5_644_MONOMER or MetaCyc_GHY5_669_MONOMER or MetaCyc_GHY5_880_MONOMER or MetaCyc_GHY5_1818_MONOMER or MetaCyc_GHY5_2374_MONOMER or MetaCyc_GHY5_2968_MONOMER or MetaCyc_GHY5_3037_MONOMER or MetaCyc_GHY5_3480_MONOMER or MetaCyc_GHY5_4727_MONOMER.
- H2O + a crotonyl-[acp] <=> a (R)-3-hydroxybutanoyl-[acp] in the intracellular. MNXR20006_i (EC 4.2.1.59), encoded by MetaCyc_GHY5_644_MONOMER or MetaCyc_GHY5_880_MONOMER or MetaCyc_GHY5_1818_MONOMER or MetaCyc_GHY5_2968_MONOMER or MetaCyc_GHY5_3480_MONOMER or MetaCyc_GHY5_4727_MONOMER.
- a stearoyl-[acp] + NADP(+) <=> a trans-octadec-2-enoyl-[acp] + NADPH + H(+) in the intracellular. RXN3O-5293, encoded by MetaCyc_GHY5_644_MONOMER or MetaCyc_GHY5_880_MONOMER or MetaCyc_GHY5_1818_MONOMER or MetaCyc_GHY5_2968_MONOMER or MetaCyc_GHY5_3480_MONOMER or MetaCyc_GHY5_4727_MONOMER.
- H(+) + NADH(2-) + a trans-octadec-2-enoyl-[acp] <=> a stearoyl-[acp] + NAD(+) in the intracellular. MNXR23934_i (EC 1.3.1.9), no gene assigned.
- H2O + a stearoyl-[acp] <=> H(+) + stearate + holo-[acyl-carrier protein] in the intracellular. MNXR63775_i (EC 3.1.2.14), no gene assigned.
- holo-[acyl-carrier protein] + malonyl-CoA <=> CoA + a malonate decarboxylase (malonyl form) in the intracellular. MNXR63809_i (EC 2.3.1.-), encoded by MetaCyc_GHY5_2922_MONOMER.
- H(+) + a malonate decarboxylase (malonyl form) <=> CO(2) + a malonate decarboxylase (acetyl form) in the intracellular. MNXR23978_i (EC 4.1.1.87), encoded by MetaCyc_GHY5_2925_MONOMER or MetaCyc_GHY5_2927_MONOMER or MetaCyc_GHY5_2928_MONOMER.
- malonate(2-) + a malonate decarboxylase (acetyl form) <=> acetate + a malonate decarboxylase (malonyl form) in the intracellular. MNXR23977_i (EC 2.3.1.187), no gene assigned.
- H(+) + malonate(2-) <=> CO(2) + acetate in the intracellular. malonate carboxy-lyase (biotin-independent/biotin-dependent) (EC 4.1.1.88, 4.1.1.89), encoded by MetaCyc_GHY5_2925_MONOMER or MetaCyc_GHY5_2927_MONOMER or MetaCyc_GHY5_2928_MONOMER.
- acetate + ATP + a [citrate-lyase] (thiol form) <=> diphosphate(3-) + AMP + a [citrate-lyase] (acetyl form) in the intracellular. MNXR20224_i (EC 6.2.1.22), no gene assigned.
- S-acetylphosphopantotheine(2-) + a [citrate-lyase] (thiol form) <=> D-pantetheine 4'-phosphate + a [citrate-lyase] (acetyl form) in the intracellular. MNXR19391_i (EC 2.3.1.49), no gene assigned.
- 6 H2O + a [citrate-lyase] (acetyl form) <=> 6 acetate + a [citrate-lyase] (thiol form) in the intracellular. MNXR20227_i (EC 3.1.2.16), no gene assigned.
- citrate + a [citrate-lyase] (acetyl form) <=> a [citrate-lyase] (citryl form) + acetate in the intracellular. MNXR20229_i (EC 2.8.3.10), no gene assigned.
- oxaloacetate + a [citrate-lyase] (acetyl form) <=> a [citrate-lyase] (citryl form) in the intracellular. MNXR20228_i (EC 4.1.3.34), encoded by MetaCyc_GHY5_1593_MONOMER or MetaCyc_GHY5_3081_MONOMER.
- H2O + phenyl acetate <=> H(+) + acetate + phenol in the intracellular. phenyl acetate acetylhydrolase (EC 3.1.1.2), encoded by MetaCyc_GHY5_3455_MONOMER.
- H2O + aryl dialkyl phosphate <=> phenol + dialkyl phosphate in the intracellular. R03979 (EC 3.1.8.1), encoded by MetaCyc_GHY5_1489_MONOMER.